One subsystem of AGORA 1.03 Bacillus thermoamylovorans, a genome-scale metabolic model of Bacillus thermoamylovorans: 15 reactions and 10 genes.

1. adenosylcobinamide amidohydrolase
   adenosyl-cobyric acid + 1-Aminopropan-2-ol ⇌ Adenosyl cobinamide + H2O  (cytosol)
   Genes: g.239847.CDS.2035

2. Adenosyl cobinamide kinase, EC 2.7.1.156
   Adenosyl cobinamide + ATP → Adenosyl cobinamide phosphate + ADP + H+  (cytosol)
   Genes: g.239847.CDS.2579 or g.239847.CDS.857

3. Adenosyl cobinamide phosphate guanyltransferase, EC 2.7.7.62
   Adenosyl cobinamide phosphate + GTP + H+ → Adenosine-GDP-cobinamide + Diphosphate  (cytosol)
   Genes: g.239847.CDS.2579

4. Adenosylcobalamin 5-phosphate synthase, EC 2.7.8.26
   Adenosine-GDP-cobinamide + N1-(alpha-D-ribosyl)-5,6-dimethylbenzimidazole → Adenosylcobalamin + GMP + H+  (cytosol)
   Genes: g.239847.CDS.2958

5. Adenosyl cobinamide kinase (GTP)
   Adenosyl cobinamide + GTP → Adenosyl cobinamide phosphate + GDP + H+  (cytosol)
   Genes: g.239847.CDS.2579 or g.239847.CDS.857

6. Cobinamide adenyltransferase, EC 2.5.1.17
   ATP + Cobinamide + H+ ⇌ Adenosyl cobinamide + triphosphate(5-)  (cytosol)
   Genes: unknown gene

7. adenosylcobinamide-phosphate synthase, EC 6.3.1.10
   adenosyl-cobyric acid + 1-Aminopropan-2-ol + ATP → Adenosyl cobinamide + ADP + H+ + phosphate  (cytosol)
   Genes: g.239847.CDS.2201

8. Cob(II)yrinate a,c-diamide synthase (glutamine-hydrolysing)
   2 ATP + Cobyrinate + 2 L-glutamine + H2O → 2 ADP + Cob(II)yrinate a,c diamide + 2 L-glutamate(1-) + H+ + Diphosphate  (cytosol)
   Genes: g.239847.CDS.1425

9. Hydrogenobyrinate  <=> Hydrogenobyrinate a,c diamide
   2 ATP + 2 L-glutamine + H2O + Hydrogenobyrinate → 2 ADP + 2 L-glutamate(1-) + H+ + Hydrogenobyrinate a,c diamide + Diphosphate  (cytosol)
   Genes: g.239847.CDS.1425

10. alpha-ribazole 5-phosphate phosphatase, EC 3.1.3.73
   N1-(5-Phospho-alpha-D-ribosyl)-5,6-dimethylbenzimidazole + H2O → phosphate + N1-(alpha-D-ribosyl)-5,6-dimethylbenzimidazole  (cytosol)
   Genes: unknown gene

11. sirohydrochlorin ferrochelatase, EC 4.99.1.4
   Fe2+ + sirohydrochlorin → 3 H+ + Siroheme  (cytosol)
   Genes: g.239847.CDS.793

12. threonine-phosphate decarboxylase
   H+ + L-Threonine O-3-phosphate → D-1-Aminopropan-2-ol O-phosphate + CO2  (cytosol)
   Genes: g.239847.CDS.2584

13. adenosylcobinamide-phosphate synthase, EC 6.3.1.10
   adenosyl-cobyric acid + D-1-Aminopropan-2-ol O-phosphate + ATP → Adenosyl cobinamide phosphate + ADP + H+ + phosphate  (cytosol)
   Genes: g.239847.CDS.2201

14. S adenosyl L methionine uroporphyrinogen III C methyltransferase
   S-Adenosyl-L-methionine + Uroporphyrinogen III ⇌ S-Adenosyl-L-homocysteine + H+ + Precorrin 1  (cytosol)
   Genes: g.239847.CDS.2700 or g.239847.CDS.840

15. S adenosyl L methionine precorrin 1 C methyltransferase
   S-Adenosyl-L-methionine + Precorrin 1 ⇌ S-Adenosyl-L-homocysteine + dihydrosirohydrochlorin  (cytosol)
   Genes: g.239847.CDS.840 or g.239847.CDS.2700

Subsystem: Vitamin B12 metabolism